Pathway: Metabolic pathways - Fibrella aestuarina (part 3 of 7)
KEGG pathway fae01100
Organism: Fibrella aestuarina (Prokaryotes > Bacteria > Bacteroidota > Fibrella)
Genes are placed on KEGG's reference pathway by orthology. The organism may not use every step.

Glycine cleavage system (module M00621, complete in this genome)
3. Dihydrolipoylprotein <=> Lipoylprotein. Dihydrolipoylprotein + NAD+ <=> Lipoylprotein + NADH + H+ (R03815, EC 1.8.1.4). Catalysed by dihydrolipoyl dehydrogenase: FAES_1037, FAES_1864.
4. From the substrate of step 2: Glycine + Tetrahydrofolate <=> Ammonia + 5,10-Methylenetetrahydrofolate. Glycine + Tetrahydrofolate + NAD+ <=> 5,10-Methylenetetrahydrofolate + Ammonia + CO2 + NADH + H+ (R01221, EC 1.4.1.27). Catalysed by glycine cleavage system P protein (glycine dehydrogenase): FAES_5349; dihydrolipoyl dehydrogenase: FAES_1037, FAES_1864; glycine cleavage system T protein (aminomethyltransferase): FAES_0028; glycine cleavage system H protein: FAES_4573.

Leucine biosynthesis, 2-oxoisovalerate => 2-oxoisocaproate (module M00432, complete in this genome)
1. 3-Methyl-2-oxobutanoic acid + Acetyl-CoA <=> alpha-Isopropylmalate. alpha-Isopropylmalate + CoA <=> Acetyl-CoA + 3-Methyl-2-oxobutanoic acid + H2O (R01213, EC 2.3.3.13). Catalysed by 2-isopropylmalate synthase: FAES_4905.
2. alpha-Isopropylmalate => (2R,3S)-3-Isopropylmalate. alpha-Isopropylmalate <=> 2-Isopropylmaleate + H2O (R03968, EC 4.2.1.33). Catalysed by 3-isopropylmalate/(R)-2-methylmalate dehydratase large subunit: FAES_4909; 3-isopropylmalate/(R)-2-methylmalate dehydratase small subunit: FAES_4908. Then: (2R,3S)-3-Isopropylmalate <=> 2-Isopropylmaleate + H2O (R04001, EC 4.2.1.33). Catalysed by 3-isopropylmalate/(R)-2-methylmalate dehydratase large subunit: FAES_4909; 3-isopropylmalate/(R)-2-methylmalate dehydratase small subunit: FAES_4908.
3. (2R,3S)-3-Isopropylmalate <=> 4-Methyl-2-oxopentanoate. (2R,3S)-3-Isopropylmalate + NAD+ <=> (2S)-2-Isopropyl-3-oxosuccinate + NADH + H+ (R04426, EC 1.1.1.85). Catalysed by 3-isopropylmalate dehydrogenase: FAES_4906. Then: 4-Methyl-2-oxopentanoate + CO2 <=> (2S)-2-Isopropyl-3-oxosuccinate (R01652). Non-enzymatic.

Fatty acid biosynthesis, initiation (module M00082, complete in this genome)
1. Acetyl-CoA <=> Malonyl-CoA. ATP + Acetyl-CoA + HCO3- <=> ADP + Orthophosphate + Malonyl-CoA (R00742, EC 6.4.1.2). Catalysed by acetyl-CoA carboxylase, biotin carboxylase subunit: FAES_0951; acetyl-CoA carboxylase carboxyl transferase subunit alpha: FAES_2093; acetyl-CoA carboxylase carboxyl transferase subunit beta: FAES_0906; acetyl-CoA carboxylase biotin carboxyl carrier protein: FAES_0950.
2. Malonyl-CoA <=> Malonyl-[acyl-carrier protein]. Malonyl-CoA + Acyl-carrier protein <=> CoA + Malonyl-[acyl-carrier protein] (R01626, EC 2.3.1.39). Catalysed by [acyl-carrier-protein] S-malonyltransferase: FAES_5418.
3. From the substrate of step 1: Acetyl-CoA <=> Acetyl-[acyl-carrier protein]. Reaction R01624. No gene is listed for this step.
4. Acetyl-[acyl-carrier protein] + Malonyl-[acyl-carrier protein] <=> Acetoacetyl-[acp]. Reaction R04355 (fabF), as in step 1 of module M00083.
- Alternative to steps 3-4: Acetyl-CoA + Malonyl-[acyl-carrier protein] <=> Acetoacetyl-[acp]. Acetyl-CoA + Malonyl-[acyl-carrier protein] <=> Acetoacetyl-[acp] + CoA + CO2 (R10707, EC 2.3.1.180). Catalysed by 3-oxoacyl-[acyl-carrier-protein] synthase III: FAES_0018, FAES_0948, FAES_3898.

dTDP-L-Rha biosynthesis, Glc-1P => dTDP-L-Rha (module M00793, complete in this genome)
1. D-Glucose 1-phosphate <=> dTDP-glucose. dTTP + D-Glucose 1-phosphate <=> Diphosphate + dTDP-glucose (R02328, EC 2.7.7.24). Catalysed by glucose-1-phosphate thymidylyltransferase: FAES_1008, FAES_2079.
2. dTDP-glucose <=> dTDP-4-oxo-6-deoxy-D-glucose. dTDP-glucose <=> dTDP-4-oxo-6-deoxy-D-glucose + H2O (R06513, EC 4.2.1.46). Catalysed by dTDP-glucose 4,6-dehydratase: FAES_1007, FAES_1783.
3. dTDP-4-oxo-6-deoxy-D-glucose <=> dTDP-4-dehydro-beta-L-rhamnose (R06514, EC 5.1.3.13). Catalysed by dTDP-4-dehydrorhamnose 3,5-epimerase: FAES_5163, rfbD3 (FAES_5467).
4. dTDP-4-dehydro-beta-L-rhamnose <=> dTDP-L-rhamnose. dTDP-L-rhamnose + NADP+ <=> dTDP-4-dehydro-beta-L-rhamnose + NADPH + H+ (R02777, EC 1.1.1.133). Catalysed by dTDP-4-dehydrorhamnose reductase: FAES_1352.

Lipoic acid biosynthesis, plants and bacteria, octanoyl-ACP => dihydrolipoyl-E2/H (module M00881, complete in this genome)
1. Octanoyl-[acp] <=> [Lipoyl-carrier protein E2]-N6-octanoyl-L-lysine. Octanoyl-[acp] + Lipoyl-carrier protein E2 <=> [Lipoyl-carrier protein E2]-N6-octanoyl-L-lysine + Acyl-carrier protein (R12427, EC 2.3.1.181). Catalysed by lipoyl(octanoyl) transferase: FAES_0645.
2. [Lipoyl-carrier protein E2]-N6-octanoyl-L-lysine <=> Enzyme N6-(dihydrolipoyl)lysine. [Lipoyl-carrier protein E2]-N6-octanoyl-L-lysine + [Fe-S] cluster scaffold protein carrying a [4Fe-4S]2+ cluster + 2 S-Adenosyl-L-methionine + 2 Reduced [2Fe-2S] ferredoxin + 8 H+ <=> Enzyme N6-(dihydrolipoyl)lysine + [Fe-S] cluster scaffold protein + 2 Hydrogen sulfide + 4 Fe2+ + 2 L-Methionine + 2 5'-Deoxyadenosine + 2 Oxidized [2Fe-2S] ferredoxin (R12423, EC 2.8.1.8). Catalysed by lipoyl synthase: FAES_4444.
3. From the substrate of step 1: Octanoyl-[acp] <=> [Glycine cleavage system H]-N6-octanoyl-L-lysine. Octanoyl-[acp] + Glycine cleavage system H <=> [Glycine cleavage system H]-N6-octanoyl-L-lysine + Acyl-carrier protein (R12428, EC 2.3.1.181). Catalysed by lipoyl(octanoyl) transferase: FAES_0645.
4. [Glycine cleavage system H]-N6-octanoyl-L-lysine <=> Dihydrolipoylprotein. [Glycine cleavage system H]-N6-octanoyl-L-lysine + [Fe-S] cluster scaffold protein carrying a [4Fe-4S]2+ cluster + 2 S-Adenosyl-L-methionine + 2 Reduced [2Fe-2S] ferredoxin + 8 H+ <=> Dihydrolipoylprotein + [Fe-S] cluster scaffold protein + 2 Hydrogen sulfide + 4 Fe2+ + 2 L-Methionine + 2 5'-Deoxyadenosine + 2 Oxidized [2Fe-2S] ferredoxin (R12424, EC 2.8.1.8). Catalysed by lipoyl synthase: FAES_4444.

Proline metabolism (module M00972, complete in this genome)
1. L-Ornithine <=> L-Glutamate 5-semialdehyde. L-Ornithine + 2-Oxoglutarate <=> L-Glutamate 5-semialdehyde + L-Glutamate (R00667, EC 2.6.1.13). Catalysed by ornithine--oxo-acid transaminase: FAES_1248.
2. L-Glutamate 5-semialdehyde <=> (S)-1-Pyrroline-5-carboxylate. L-Glutamate 5-semialdehyde <=> (S)-1-Pyrroline-5-carboxylate + H2O (R03314). Non-enzymatic.
3. (S)-1-Pyrroline-5-carboxylate <=> L-Proline. L-Proline + NAD+ <=> (S)-1-Pyrroline-5-carboxylate + NADH + H+ (R01248, EC 1.5.1.2). Catalysed by pyrroline-5-carboxylate reductase: FAES_0487. Alternatively: L-Proline + NADP+ <=> (S)-1-Pyrroline-5-carboxylate + NADPH + H+ (R01251, EC 1.5.1.2). Catalysed by pyrroline-5-carboxylate reductase: FAES_0487.
4. L-Proline <=> (S)-1-Pyrroline-5-carboxylate. L-Proline + Quinone <=> (S)-1-Pyrroline-5-carboxylate + Hydroquinone (R01253, EC 1.5.5.2). Catalysed by proline dehydrogenase: FAES_2534.

Guanine ribonucleotide degradation, GMP => Urate (module M00959, complete in this genome)
1. GMP <=> Guanosine. GMP + H2O <=> Guanosine + Orthophosphate (R01227, EC 3.1.3.5). Catalysed by 5'-nucleotidase: FAES_0428, FAES_2038; 5'/3'-nucleotidase: FAES_1457.
2. Guanosine <=> Guanine. Guanosine + Orthophosphate <=> Guanine + alpha-D-Ribose 1-phosphate (R02147, EC 2.4.2.1). Catalysed by purine-nucleoside/S-methyl-5'-thioadenosine phosphorylase / adenosine deaminase: FAES_2757.
3. Guanine <=> Xanthine. Guanine + H2O <=> Xanthine + Ammonia (R01676, EC 3.5.4.3). Catalysed by guanine deaminase: FAES_3825.
4. Xanthine <=> Urate. Reaction R02103 (xdhA, FAES_2525, FAES_2650, FAES_4688, FAES_0106, FAES_2526, FAES_2649, FAES_4687, FAES_0107, FAES_2527, FAES_2648, yagT), as in step 7 of module M00958.

Astaxanthin biosynthesis, beta-carotene => astaxanthin (module M01044, complete in this genome)
1. beta-Carotene <=> Echinenone. beta-Carotene + 2 Reduced acceptor + 2 Oxygen <=> Echinenone + 2 Acceptor + 3 H2O (R05345, EC 1.14.99.63). Catalysed by beta-carotene/zeaxanthin 4-ketolase: crtO (FAES_3517).
2. Echinenone <=> Canthaxanthin. Echinenone + 2 Reduced acceptor + 2 Oxygen <=> Canthaxanthin + 2 Acceptor + 3 H2O (R07563, EC 1.14.99.63). Catalysed by beta-carotene/zeaxanthin 4-ketolase: crtO.
3. Canthaxanthin <=> Phoenicoxanthin. Canthaxanthin + 2 Reduced ferredoxin + H+ + Oxygen <=> Phoenicoxanthin + 2 Oxidized ferredoxin + H2O (R07568, EC 1.14.15.24). Catalysed by beta-carotene 3-hydroxylase: FAES_0647.
4. Phoenicoxanthin <=> Astaxanthin. Phoenicoxanthin + 2 Reduced ferredoxin + H+ + Oxygen <=> Astaxanthin + 2 Oxidized ferredoxin + H2O (R07572, EC 1.14.15.24). Catalysed by beta-carotene 3-hydroxylase: FAES_0647.

Zeaxanthin biosynthesis, lycopene => beta-carotene => zeaxanthin (module M01045, complete in this genome)
1. Lycopene <=> gamma-Carotene (R05341, EC 5.5.1.19). Catalysed by lycopene beta-cyclase: crtY (FAES_4443).
2. gamma-Carotene <=> beta-Carotene (R03824, EC 5.5.1.19). Catalysed by lycopene beta-cyclase: crtY.
3. beta-Carotene => beta-Cryptoxanthin. beta-Carotene + 2 Reduced ferredoxin + H+ + Oxygen <=> beta-Cryptoxanthin + 2 Oxidized ferredoxin + H2O (R07558, EC 1.14.15.24). Catalysed by beta-carotene 3-hydroxylase: FAES_0647.
4. beta-Cryptoxanthin => Zeaxanthin. beta-Cryptoxanthin + 2 Reduced ferredoxin + H+ + Oxygen <=> Zeaxanthin + 2 Oxidized ferredoxin + H2O (R07559, EC 1.14.15.24). Catalysed by beta-carotene 3-hydroxylase: FAES_0647.

Proline biosynthesis, glutamate => proline (module M00015, complete in this genome)
1. L-Glutamate <=> L-Glutamyl 5-phosphate. ATP + L-Glutamate <=> ADP + L-Glutamyl 5-phosphate (R00239, EC 2.7.2.11). Catalysed by glutamate 5-kinase: FAES_1295.
2. L-Glutamyl 5-phosphate <=> L-Glutamate 5-semialdehyde. L-Glutamate 5-semialdehyde + Orthophosphate + NADP+ <=> L-Glutamyl 5-phosphate + NADPH + H+ (R03313, EC 1.2.1.41). Catalysed by glutamate-5-semialdehyde dehydrogenase: FAES_1018.
3. L-Glutamate 5-semialdehyde <=> (S)-1-Pyrroline-5-carboxylate. L-Glutamate 5-semialdehyde <=> (S)-1-Pyrroline-5-carboxylate + H2O (R03314). Non-enzymatic.
4. (S)-1-Pyrroline-5-carboxylate <=> L-Proline. Reaction R01251 (FAES_0487), as in step 3 of module M00972.

UDP-Glc biosynthesis, Glc => UDP-Glc (module M00549, complete in this genome)
1. alpha-D-Glucose <=> alpha-D-Glucose 6-phosphate. Reaction R01786 (nagC, FAES_2373, FAES_2732, FAES_3605, FAES_4937), as in step 1 of module M00001.
2. alpha-D-Glucose 6-phosphate <=> D-Glucose 1-phosphate. D-Glucose 1-phosphate <=> alpha-D-Glucose 6-phosphate (R00959, EC 5.4.2.2). Catalysed by phosphoglucomutase: FAES_2581.
3. D-Glucose 1-phosphate <=> UDP-glucose. UTP + D-Glucose 1-phosphate <=> Diphosphate + UDP-glucose (R00289, EC 2.7.7.9). Catalysed by UTP--glucose-1-phosphate uridylyltransferase: FAES_1443, FAES_4698.

Phosphatidylethanolamine (PE) biosynthesis, PA => PS => PE (module M00093, complete in this genome)
1. Phosphatidate <=> CDP-diacylglycerol. CTP + Phosphatidate <=> Diphosphate + CDP-diacylglycerol (R01799, EC 2.7.7.41). Catalysed by phosphatidate cytidylyltransferase: FAES_1795.
2. CDP-diacylglycerol <=> Phosphatidylserine. CDP-diacylglycerol + L-Serine <=> CMP + Phosphatidylserine (R01800, EC 2.7.8.8). Catalysed by CDP-diacylglycerol---serine O-phosphatidyltransferase: pssA (FAES_3896).
3. Phosphatidylserine <=> Phosphatidylethanolamine. Phosphatidylserine <=> Phosphatidylethanolamine + CO2 (R02055, EC 4.1.1.65). Catalysed by phosphatidylserine decarboxylase: FAES_1527.

GDP-Man biosynthesis, Fru-6P => GDP-Man (module M01000, complete in this genome)
1. D-Fructose 6-phosphate <=> D-Mannose 6-phosphate. D-Mannose 6-phosphate <=> D-Fructose 6-phosphate (R00772, EC 5.3.1.8). Catalysed by mannose-6-phosphate isomerase: FAES_3481.
2. D-Mannose 6-phosphate <=> D-Mannose 1-phosphate (R01818, EC 5.4.2.8). Catalysed by phosphomannomutase: FAES_1389.
3. D-Mannose 1-phosphate <=> GDP-mannose. GTP + D-Mannose 1-phosphate <=> Diphosphate + GDP-mannose (R00885, EC 2.7.7.13). Catalysed by mannose-1-phosphate guanylyltransferase: FAES_5484.

GDP-L-Fuc biosynthesis, GDP-Man => GDP-L-Fuc (module M01016, complete in this genome)
1. GDP-mannose <=> GDP-4-dehydro-6-deoxy-D-mannose. GDP-mannose <=> GDP-4-dehydro-6-deoxy-D-mannose + H2O (R00888, EC 4.2.1.47). Catalysed by GDPmannose 4,6-dehydratase: FAES_4934, yefA (FAES_4962).
2. GDP-4-dehydro-6-deoxy-D-mannose <=> GDP-L-fucose. GDP-L-fucose + NADP+ <=> GDP-4-dehydro-6-deoxy-D-mannose + NADPH + H+ (R05692, EC 1.1.1.271). Catalysed by GDP-L-fucose synthase: FAES_1043.

UDP-GlcA/GalA biosynthesis, UDP-Glc => UDP-GlcA => UDP-GalA (module M00999, complete in this genome)
1. UDP-glucose <=> UDP-glucuronate. UDP-glucose + H2O + 2 NAD+ <=> UDP-glucuronate + 2 NADH + 2 H+ (R00286, EC 1.1.1.22). Catalysed by UDPglucose 6-dehydrogenase: FAES_1782.
2. UDP-glucuronate <=> UDP-D-galacturonate (R01385, EC 5.1.3.6). Catalysed by UDP-glucuronate 4-epimerase: FAES_0813.

UDP-Galf biosynthesis, UDP-Glc => UDP-Galf (module M01004, complete in this genome)
1. UDP-glucose <=> UDP-alpha-D-galactose (R00291, EC 5.1.3.2). Catalysed by UDP-glucose 4-epimerase: FAES_1006.
2. UDP-alpha-D-galactose <=> UDP-alpha-D-galactofuranose (R00505, EC 5.4.99.9). Catalysed by UDP-galactopyranose mutase: FAES_3185.

KDO2-lipid A biosynthesis, Raetz pathway, LpxL-LpxM type (module M00060, partly present)
1. UDP-N-acetyl-alpha-D-glucosamine <=> UDP-3-O-(3-hydroxytetradecanoyl)-N-acetylglucosamine. (3R)-3-Hydroxytetradecanoyl-[acyl-carrier protein] + UDP-N-acetyl-alpha-D-glucosamine <=> Acyl-carrier protein + UDP-3-O-(3-hydroxytetradecanoyl)-N-acetylglucosamine (R04567, EC 2.3.1.129). Catalysed by UDP-N-acetylglucosamine acyltransferase: FAES_3877.
2. UDP-3-O-(3-hydroxytetradecanoyl)-N-acetylglucosamine <=> UDP-3-O-(3-hydroxytetradecanoyl)-D-glucosamine. UDP-3-O-(3-hydroxytetradecanoyl)-N-acetylglucosamine + H2O <=> UDP-3-O-(3-hydroxytetradecanoyl)-D-glucosamine + Acetate (R04587, EC 3.5.1.108). Catalysed by UDP-3-O-[3-hydroxymyristoyl] N-acetylglucosamine deacetylase / 3-hydroxyacyl-[acyl-carrier-protein] dehydratase: FAES_3876.
3. UDP-3-O-(3-hydroxytetradecanoyl)-D-glucosamine <=> UDP-2,3-bis(3-hydroxytetradecanoyl)glucosamine. UDP-3-O-(3-hydroxytetradecanoyl)-D-glucosamine + (3R)-3-Hydroxytetradecanoyl-[acyl-carrier protein] <=> UDP-2,3-bis(3-hydroxytetradecanoyl)glucosamine + Acyl-carrier protein (R04550, EC 2.3.1.191). Catalysed by UDP-3-O-[3-hydroxymyristoyl] glucosamine N-acyltransferase: FAES_3875.
4. UDP-2,3-bis(3-hydroxytetradecanoyl)glucosamine <=> Lipid X. UDP-2,3-bis(3-hydroxytetradecanoyl)glucosamine + H2O <=> UMP + Lipid X (R04549, EC 3.6.1.54). Catalysed by UDP-2,3-diacylglucosamine hydrolase: FAES_4503.
5. UDP-2,3-bis(3-hydroxytetradecanoyl)glucosamine + Lipid X <=> Lipid A disaccharide. UDP-2,3-bis(3-hydroxytetradecanoyl)glucosamine + Lipid X <=> UDP + Lipid A disaccharide (R04606, EC 2.4.1.182). Catalysed by lipid-A-disaccharide synthase: FAES_2767.
6. Lipid A disaccharide <=> 2,3,2'3'-Tetrakis(3-hydroxytetradecanoyl)-D-glucosaminyl-1,6-beta-D-glucosamine 1,4'-bisphosphate. ATP + Lipid A disaccharide <=> ADP + 2,3,2'3'-Tetrakis(3-hydroxytetradecanoyl)-D-glucosaminyl-1,6-beta-D-glucosamine 1,4'-bisphosphate (R04657, EC 2.7.1.130). Catalysed by tetraacyldisaccharide 4'-kinase: lpxK (FAES_3309).
7. 2,3,2'3'-Tetrakis(3-hydroxytetradecanoyl)-D-glucosaminyl-1,6-beta-D-glucosamine 1,4'-bisphosphate <=> 3-Deoxy-D-manno-octulosonyl-lipid IV(A). 2,3,2'3'-Tetrakis(3-hydroxytetradecanoyl)-D-glucosaminyl-1,6-beta-D-glucosamine 1,4'-bisphosphate + CMP-3-deoxy-D-manno-octulosonate <=> 3-Deoxy-D-manno-octulosonyl-lipid IV(A) + CMP (R04658, EC 2.4.99.12). Catalysed by 3-deoxy-D-manno-octulosonic-acid transferase: kdtA (FAES_1425).
8. 3-Deoxy-D-manno-octulosonyl-lipid IV(A) <=> KDO2-lipid IVA. 3-Deoxy-D-manno-octulosonyl-lipid IV(A) + CMP-3-deoxy-D-manno-octulosonate <=> KDO2-lipid IVA + CMP (R05074, EC 2.4.99.13). Catalysed by 3-deoxy-D-manno-octulosonic-acid transferase: kdtA.
9. KDO2-lipid IVA <=> Lauroyl-KDO2-lipid IV(A). Dodecanoyl-[acyl-carrier protein] + KDO2-lipid IVA <=> Lauroyl-KDO2-lipid IV(A) + Acyl-carrier protein (R05146, EC 2.3.1.241). Catalysed by Kdo2-lipid IVA lauroyltransferase/acyltransferase: waaM (FAES_4852).
10. Lauroyl-KDO2-lipid IV(A) <=> KDO2-lipid A. Reaction R05075. No gene is listed for this step.

Lysine biosynthesis, succinyl-DAP pathway, aspartate => lysine (module M00016, partly present)
1. L-Aspartate <=> 4-Phospho-L-aspartate. Reaction R00480 (FAES_1179, FAES_5227, FAES_1445), as in step 1 of module M00527.
2. 4-Phospho-L-aspartate <=> L-Aspartate 4-semialdehyde. Reaction R02291 (FAES_0567), as in step 2 of module M00527.
3. L-Aspartate 4-semialdehyde <=> (2S,4S)-4-Hydroxy-2,3,4,5-tetrahydrodipicolinate. Reaction R10147 (FAES_3176), as in step 3 of module M00527.
4. (2S,4S)-4-Hydroxy-2,3,4,5-tetrahydrodipicolinate <=> 2,3,4,5-Tetrahydrodipicolinate. Reaction R04198 (FAES_2955), as in step 4 of module M00527. Alternatively: Reaction R04199 (FAES_2955), as in step 4 of module M00527.
5. 2,3,4,5-Tetrahydrodipicolinate <=> N-Succinyl-2-L-amino-6-oxoheptanedioate. Succinyl-CoA + 2,3,4,5-Tetrahydrodipicolinate + H2O <=> CoA + N-Succinyl-2-L-amino-6-oxoheptanedioate (R04365, EC 2.3.1.117). Catalysed by 2,3,4,5-tetrahydropyridine-2,6-dicarboxylate N-succinyltransferase: dapD (FAES_3168).
6. N-Succinyl-2-L-amino-6-oxoheptanedioate <=> N-Succinyl-LL-2,6-diaminoheptanedioate. N-Succinyl-LL-2,6-diaminoheptanedioate + 2-Oxoglutarate <=> N-Succinyl-2-L-amino-6-oxoheptanedioate + L-Glutamate (R04475, EC 2.6.1.17). Catalysed by acetylornithine/N-succinyldiaminopimelate aminotransferase: FAES_2043.
7. N-Succinyl-LL-2,6-diaminoheptanedioate <=> LL-2,6-Diaminoheptanedioate. Reaction R02734. No gene is listed for this step.
8. LL-2,6-Diaminoheptanedioate <=> meso-2,6-Diaminoheptanedioate. Reaction R02735 (FAES_1877), as in step 6 of module M00527.
9. meso-2,6-Diaminoheptanedioate <=> L-Lysine. Reaction R00451 (FAES_3570), as in step 7 of module M00527.

Methionine biosynthesis, aspartate => homoserine => methionine (module M00017, partly present)
1. L-Aspartate <=> 4-Phospho-L-aspartate. Reaction R00480 (FAES_1179, FAES_5227, FAES_1445), as in step 1 of module M00527.
2. 4-Phospho-L-aspartate <=> L-Aspartate 4-semialdehyde. Reaction R02291 (FAES_0567), as in step 2 of module M00527.
3. L-Aspartate 4-semialdehyde <=> L-Homoserine. Reaction R01773 (FAES_1445), as in step 3 of module M00018. Alternatively: Reaction R01775 (FAES_1445), as in step 3 of module M00018.
4. L-Homoserine <=> O-Succinyl-L-homoserine. Succinyl-CoA + L-Homoserine <=> CoA + O-Succinyl-L-homoserine (R01777, EC 2.3.1.46). Catalysed by homoserine O-acetyltransferase/O-succinyltransferase: FAES_4165.
5. O-Succinyl-L-homoserine <=> L-Cystathionine. O-Succinyl-L-homoserine + L-Cysteine <=> L-Cystathionine + Succinate (R03260, EC 2.5.1.48). Catalysed by cystathionine gamma-synthase: FAES_4077.
6. From the product of step 3: L-Homoserine <=> O-Phospho-L-homoserine. Reaction R01771 (FAES_3672), as in step 4 of module M00018.
7. O-Phospho-L-homoserine <=> L-Cystathionine. Reaction R13363. No gene is listed for this step.
8. L-Cystathionine <=> L-Homocysteine. Reaction R01286. No gene is listed for this step.
9. L-Homocysteine <=> L-Methionine. 5-Methyltetrahydrofolate + L-Homocysteine <=> Tetrahydrofolate + L-Methionine (R00946, EC 2.1.1.13). Catalysed by 5-methyltetrahydrofolate--homocysteine methyltransferase: FAES_5383. Alternatively: 5-Methyltetrahydropteroyltri-L-glutamate + L-Homocysteine <=> Tetrahydropteroyltri-L-glutamate + L-Methionine (R04405, EC 2.1.1.14). Catalysed by 5-methyltetrahydropteroyltriglutamate--homocysteine methyltransferase: FAES_1010.

Riboflavin biosynthesis, plants and bacteria, GTP => riboflavin/FMN/FAD (module M00125, partly present)
1. GTP <=> 2,5-Diamino-6-(5-phospho-D-ribosylamino)pyrimidin-4(3H)-one. GTP + 4 H2O <=> Formate + 2,5-Diamino-6-(5-phospho-D-ribosylamino)pyrimidin-4(3H)-one + 2 Orthophosphate (R00425, EC 3.5.4.25). Catalysed by 3,4-dihydroxy 2-butanone 4-phosphate synthase / GTP cyclohydrolase II: FAES_0653.
2. 2,5-Diamino-6-(5-phospho-D-ribosylamino)pyrimidin-4(3H)-one <=> 5-Amino-6-(5'-phosphoribosylamino)uracil. 2,5-Diamino-6-(5-phospho-D-ribosylamino)pyrimidin-4(3H)-one + H2O <=> 5-Amino-6-(5'-phosphoribosylamino)uracil + Ammonia (R03459, EC 3.5.4.26). Catalysed by diaminohydroxyphosphoribosylaminopyrimidine deaminase / 5-amino-6-(5-phosphoribosylamino)uracil reductase: FAES_5379.
3. 5-Amino-6-(5'-phosphoribosylamino)uracil <=> 5-Amino-6-(5'-phospho-D-ribitylamino)uracil. 5-Amino-6-(5'-phospho-D-ribitylamino)uracil + NADP+ <=> 5-Amino-6-(5'-phosphoribosylamino)uracil + NADPH + H+ (R03458, EC 1.1.1.193). Catalysed by diaminohydroxyphosphoribosylaminopyrimidine deaminase / 5-amino-6-(5-phosphoribosylamino)uracil reductase: FAES_5379.
4. 5-Amino-6-(5'-phospho-D-ribitylamino)uracil <=> 5-Amino-6-(1-D-ribitylamino)uracil. Reaction R07280. No gene is listed for this step.
5. New starting compound: D-Ribulose 5-phosphate <=> L-3,4-Dihydroxybutan-2-one 4-phosphate. D-Ribulose 5-phosphate <=> L-3,4-Dihydroxybutan-2-one 4-phosphate + Formate (R07281, EC 4.1.99.12). Catalysed by 3,4-dihydroxy 2-butanone 4-phosphate synthase / GTP cyclohydrolase II: FAES_0653.
6. 5-Amino-6-(1-D-ribitylamino)uracil + L-3,4-Dihydroxybutan-2-one 4-phosphate <=> 6,7-Dimethyl-8-(D-ribityl)lumazine. 5-Amino-6-(1-D-ribitylamino)uracil + L-3,4-Dihydroxybutan-2-one 4-phosphate <=> 6,7-Dimethyl-8-(D-ribityl)lumazine + 2 H2O + Orthophosphate (R04457, EC 2.5.1.78). Catalysed by 6,7-dimethyl-8-ribityllumazine synthase: FAES_1178.
7. 6,7-Dimethyl-8-(D-ribityl)lumazine <=> Riboflavin. 2 6,7-Dimethyl-8-(D-ribityl)lumazine <=> Riboflavin + 5-Amino-6-(1-D-ribitylamino)uracil (R00066, EC 2.5.1.9). Catalysed by riboflavin synthase: FAES_1383.
8. Riboflavin <=> FMN. ATP + Riboflavin <=> ADP + FMN (R00549, EC 2.7.1.26). Catalysed by riboflavin kinase / FMN adenylyltransferase: FAES_4152.
9. FMN <=> FAD. ATP + FMN <=> Diphosphate + FAD (R00161, EC 2.7.7.2). Catalysed by riboflavin kinase / FMN adenylyltransferase: FAES_4152.

Menaquinone biosynthesis, chorismate (+ polyprenyl-PP) => menaquinol (module M00116, partly present)
1. Chorismate <=> Isochorismate (R01717, EC 5.4.4.2). Catalysed by isochorismate synthase: entC (FAES_1453).
2. Isochorismate <=> 2-Succinyl-5-enolpyruvyl-6-hydroxy-3-cyclohexene-1-carboxylate. Isochorismate + 2-Oxoglutarate <=> 2-Succinyl-5-enolpyruvyl-6-hydroxy-3-cyclohexene-1-carboxylate + CO2 (R08165, EC 2.2.1.9). Catalysed by 2-succinyl-5-enolpyruvyl-6-hydroxy-3-cyclohexene-1-carboxylate synthase: FAES_3123.
3. 2-Succinyl-5-enolpyruvyl-6-hydroxy-3-cyclohexene-1-carboxylate <=> (1R,6R)-6-Hydroxy-2-succinylcyclohexa-2,4-diene-1-carboxylate. Reaction R08166. No gene is listed for this step.
4. (1R,6R)-6-Hydroxy-2-succinylcyclohexa-2,4-diene-1-carboxylate <=> 2-Succinylbenzoate. 2-Succinylbenzoate + H2O <=> (1R,6R)-6-Hydroxy-2-succinylcyclohexa-2,4-diene-1-carboxylate (R04031, EC 4.2.1.113). Catalysed by o-succinylbenzoate synthase: FAES_3308.
5. 2-Succinylbenzoate <=> 2-Succinylbenzoyl-CoA. ATP + 2-Succinylbenzoate + CoA <=> AMP + Diphosphate + 2-Succinylbenzoyl-CoA (R04030, EC 6.2.1.26). Catalysed by o-succinylbenzoate---CoA ligase: menE (FAES_2835).
6. 2-Succinylbenzoyl-CoA <=> 1,4-Dihydroxy-2-naphthoyl-CoA. 2-Succinylbenzoyl-CoA <=> 1,4-Dihydroxy-2-naphthoyl-CoA + H2O (R07263, EC 4.1.3.36). Catalysed by naphthoate synthase: FAES_2838.
7. 1,4-Dihydroxy-2-naphthoyl-CoA <=> 1,4-Dihydroxy-2-naphthoate. 1,4-Dihydroxy-2-naphthoyl-CoA + H2O <=> 1,4-Dihydroxy-2-naphthoate + CoA (R07262, EC 3.1.2.28). Catalysed by 1,4-dihydroxy-2-naphthoyl-CoA hydrolase: FAES_1269.
8. 1,4-Dihydroxy-2-naphthoate + all-trans-Polyprenyl diphosphate <=> Demethylmenaquinol. all-trans-Polyprenyl diphosphate + 1,4-Dihydroxy-2-naphthoate <=> Demethylmenaquinol + Diphosphate + CO2 (R10757, EC 2.5.1.74). Catalysed by 1,4-dihydroxy-2-naphthoate polyprenyltransferase: FAES_3574.
9. Demethylmenaquinol <=> Menaquinol. Demethylmenaquinol + S-Adenosyl-L-methionine <=> Menaquinol + S-Adenosyl-L-homocysteine (R09736, EC 2.1.1.163). Catalysed by demethylmenaquinone methyltransferase / 2-methoxy-6-polyprenyl-1,4-benzoquinol methylase: FAES_1363.

C5 isoprenoid biosynthesis, non-mevalonate pathway (module M00096, partly present)
1. D-Glyceraldehyde 3-phosphate + Pyruvate <=> 1-Deoxy-D-xylulose 5-phosphate. Pyruvate + D-Glyceraldehyde 3-phosphate <=> 1-Deoxy-D-xylulose 5-phosphate + CO2 (R05636, EC 2.2.1.7). Catalysed by 1-deoxy-D-xylulose-5-phosphate synthase: FAES_5218.
2. 1-Deoxy-D-xylulose 5-phosphate <=> 2-C-Methyl-D-erythritol 4-phosphate. 2-C-Methyl-D-erythritol 4-phosphate + NADP+ <=> 1-Deoxy-D-xylulose 5-phosphate + NADPH + H+ (R05688, EC 1.1.1.267). Catalysed by 1-deoxy-D-xylulose-5-phosphate reductoisomerase: FAES_5410.
3. 2-C-Methyl-D-erythritol 4-phosphate <=> 4-(Cytidine 5'-diphospho)-2-C-methyl-D-erythritol. 2-C-Methyl-D-erythritol 4-phosphate + CTP <=> 4-(Cytidine 5'-diphospho)-2-C-methyl-D-erythritol + Diphosphate (R05633, EC 2.7.7.60). Catalysed by 2-C-methyl-D-erythritol 4-phosphate cytidylyltransferase: FAES_5304.
4. 4-(Cytidine 5'-diphospho)-2-C-methyl-D-erythritol <=> 2-Phospho-4-(cytidine 5'-diphospho)-2-C-methyl-D-erythritol. 4-(Cytidine 5'-diphospho)-2-C-methyl-D-erythritol + ATP <=> 2-Phospho-4-(cytidine 5'-diphospho)-2-C-methyl-D-erythritol + ADP (R05634, EC 2.7.1.148). Catalysed by 4-diphosphocytidyl-2-C-methyl-D-erythritol kinase: FAES_0258.
5. 2-Phospho-4-(cytidine 5'-diphospho)-2-C-methyl-D-erythritol <=> 2-C-Methyl-D-erythritol 2,4-cyclodiphosphate. 2-Phospho-4-(cytidine 5'-diphospho)-2-C-methyl-D-erythritol <=> 2-C-Methyl-D-erythritol 2,4-cyclodiphosphate + CMP (R05637, EC 4.6.1.12). Catalysed by 2-C-methyl-D-erythritol 2,4-cyclodiphosphate synthase: FAES_1745.
6. 2-C-Methyl-D-erythritol 2,4-cyclodiphosphate <=> 1-Hydroxy-2-methyl-2-butenyl 4-diphosphate. 2-C-Methyl-D-erythritol 2,4-cyclodiphosphate + 2 Reduced ferredoxin <=> 1-Hydroxy-2-methyl-2-butenyl 4-diphosphate + H2O + 2 Oxidized ferredoxin (R08689, EC 1.17.7.1). Catalysed by (E)-4-hydroxy-3-methylbut-2-enyl-diphosphate synthase: FAES_3405. Alternatively: 1-Hydroxy-2-methyl-2-butenyl 4-diphosphate + H2O + Oxidized flavodoxin <=> 2-C-Methyl-D-erythritol 2,4-cyclodiphosphate + Reduced flavodoxin (R10859, EC 1.17.7.3). Catalysed by (E)-4-hydroxy-3-methylbut-2-enyl-diphosphate synthase: FAES_3405.
7. 1-Hydroxy-2-methyl-2-butenyl 4-diphosphate <=> Isopentenyl diphosphate. 1-Hydroxy-2-methyl-2-butenyl 4-diphosphate + 2 Reduced ferredoxin + 2 H+ <=> Isopentenyl diphosphate + 2 Oxidized ferredoxin + H2O (R05884, EC 1.17.7.4). Catalysed by 4-hydroxy-3-methylbut-2-en-1-yl diphosphate reductase: FAES_0296.
8. Isopentenyl diphosphate <=> Dimethylallyl diphosphate. Reaction R01123. No gene is listed for this step.

Siroheme biosynthesis, glutamyl-tRNA => siroheme (module M00846, partly present)
1. L-Glutamyl-tRNA(Glu) <=> (S)-4-Amino-5-oxopentanoate. Reaction R04109 (FAES_1027), as in step 2 of module M00121.
2. (S)-4-Amino-5-oxopentanoate <=> 5-Aminolevulinate. Reaction R02272 (FAES_4181), as in step 3 of module M00121.
3. 5-Aminolevulinate <=> Porphobilinogen. Reaction R00036 (FAES_4954), as in step 4 of module M00121.
4. Porphobilinogen <=> Hydroxymethylbilane. Reaction R00084 (FAES_0235), as in step 5 of module M00121.
5. Hydroxymethylbilane <=> Uroporphyrinogen III. Reaction R03165 (FAES_1935), as in step 6 of module M00121.
6. Uroporphyrinogen III <=> Precorrin 2. 2 S-Adenosyl-L-methionine + Uroporphyrinogen III <=> 2 S-Adenosyl-L-homocysteine + Precorrin 2 (R03194, EC 2.1.1.107). Catalysed by uroporphyrin-III C-methyltransferase: FAES_2641, FAES_4326.
7. Precorrin 2 <=> Sirohydrochlorin. Precorrin 2 + NAD+ <=> Sirohydrochlorin + NADH + H+ (R03947, EC 1.3.1.76). Catalysed by precorrin-2 dehydrogenase: FAES_4453.
8. Sirohydrochlorin <=> Siroheme. Reaction R02864. No gene is listed for this step.

Arginine biosynthesis, glutamate => acetylcitrulline => arginine (module M00845, partly present)
1. L-Glutamate <=> N-Acetyl-L-glutamate. Reaction R00259 (FAES_5191), as in step 1 of module M00028.
2. N-Acetyl-L-glutamate <=> N-Acetyl-L-glutamate 5-phosphate. Reaction R02649 (FAES_2045), as in step 2 of module M00028.
3. N-Acetyl-L-glutamate 5-phosphate <=> N-Acetyl-L-glutamate 5-semialdehyde. Reaction R03443 (FAES_4398), as in step 3 of module M00028.
4. N-Acetyl-L-glutamate 5-semialdehyde <=> N-Acetylornithine. Reaction R02283 (FAES_2043), as in step 4 of module M00028.
5. N-Acetylornithine + Carbamoyl phosphate <=> N-Acetyl-L-citrulline. Reaction R07245. No gene is listed for this step.
6. N-Acetyl-L-citrulline <=> L-Citrulline. N-Acetyl-L-citrulline + H2O <=> Acetate + L-Citrulline (R09107, EC 3.5.1.16). Catalysed by acetylornithine deacetylase: FAES_1963.
7. L-Citrulline + L-Aspartate <=> N-(L-Arginino)succinate. ATP + L-Citrulline + L-Aspartate <=> AMP + Diphosphate + N-(L-Arginino)succinate (R01954, EC 6.3.4.5). Catalysed by argininosuccinate synthase: FAES_4399.
8. N-(L-Arginino)succinate <=> L-Arginine + Fumarate. N-(L-Arginino)succinate <=> Fumarate + L-Arginine (R01086, EC 4.3.2.1). Catalysed by argininosuccinate lyase: FAES_3479.

De novo pyrimidine biosynthesis, glutamine (+ PRPP) => UMP (module M00051, partly present)
1. L-Glutamine <=> Carbamoyl phosphate. 2 ATP + L-Glutamine + HCO3- + H2O <=> 2 ADP + Orthophosphate + L-Glutamate + Carbamoyl phosphate (R00575, EC 6.3.5.5). Catalysed by carbamoyl-phosphate synthase large subunit: FAES_0628; carbamoyl-phosphate synthase small subunit: FAES_5310.
2. Carbamoyl phosphate <=> N-Carbamoyl-L-aspartate. Carbamoyl phosphate + L-Aspartate <=> Orthophosphate + N-Carbamoyl-L-aspartate (R01397, EC 2.1.3.2). Catalysed by aspartate carbamoyltransferase catalytic subunit: FAES_2759.
3. N-Carbamoyl-L-aspartate <=> (S)-Dihydroorotate. (S)-Dihydroorotate + H2O <=> N-Carbamoyl-L-aspartate (R01993, EC 3.5.2.3). Catalysed by dihydroorotase: FAES_0113, FAES_0116, FAES_4572, FAES_4955.
4. (S)-Dihydroorotate <=> Orotate. (S)-Dihydroorotate + Quinone <=> Orotate + Hydroquinone (R01868, EC 1.3.5.2). Catalysed by dihydroorotate dehydrogenase: FAES_1217.
5. Orotate + 5-Phospho-alpha-D-ribose 1-diphosphate <=> Orotidine 5'-phosphate. Orotidine 5'-phosphate + Diphosphate <=> Orotate + 5-Phospho-alpha-D-ribose 1-diphosphate (R01870, EC 2.4.2.10). Catalysed by orotate phosphoribosyltransferase: FAES_3062.
6. Orotidine 5'-phosphate <=> UMP. Orotidine 5'-phosphate <=> UMP + CO2 (R00965, EC 4.1.1.23). Catalysed by orotidine-5'-phosphate decarboxylase: FAES_5162.

Pimeloyl-ACP biosynthesis, BioC-BioH pathway, malonyl-ACP => pimeloyl-ACP (module M00572, partly present)
1. Malonyl-[acyl-carrier protein] <=> Malonyl-[acp] methyl ester. Reaction R09543. No gene is listed for this step.
2. Malonyl-[acp] methyl ester <=> 3-Ketoglutaryl-[acp] methyl ester. Malonyl-[acp] methyl ester + Malonyl-[acyl-carrier protein] <=> 3-Ketoglutaryl-[acp] methyl ester + CO2 + Acyl-carrier protein (R10115, EC 2.3.1.179). Catalysed by 3-oxoacyl-[acyl-carrier-protein] synthase II: fabF.
3. 3-Ketoglutaryl-[acp] methyl ester <=> 3-Hydroxyglutaryl-[acp] methyl ester. 3-Ketoglutaryl-[acp] methyl ester + NADPH + H+ <=> 3-Hydroxyglutaryl-[acp] methyl ester + NADP+ (R10116, EC 1.1.1.100). Catalysed by 3-oxoacyl-[acyl-carrier protein] reductase: FAES_0582, FAES_1907.
4. 3-Hydroxyglutaryl-[acp] methyl ester <=> Enoylglutaryl-[acp] methyl ester. Reaction R10117. No gene is listed for this step.
5. Enoylglutaryl-[acp] methyl ester <=> Glutaryl-[acp] methyl ester. Enoylglutaryl-[acp] methyl ester + NADPH + H+ <=> Glutaryl-[acp] methyl ester + NADP+ (R10118, EC 1.3.1.10). Catalysed by enoyl-[acyl-carrier protein] reductase I: FAES_1638.
6. Glutaryl-[acp] methyl ester <=> 3-Ketopimeloyl-[acp] methyl ester. Glutaryl-[acp] methyl ester + Malonyl-[acyl-carrier protein] <=> 3-Ketopimeloyl-[acp] methyl ester + CO2 + Acyl-carrier protein (R10119, EC 2.3.1.179). Catalysed by 3-oxoacyl-[acyl-carrier-protein] synthase II: fabF.
7. 3-Ketopimeloyl-[acp] methyl ester <=> 3-Hydroxypimeloyl-[acp] methyl ester. 3-Ketopimeloyl-[acp] methyl ester + NADPH + H+ <=> 3-Hydroxypimeloyl-[acp] methyl ester + NADP+ (R10120, EC 1.1.1.100). Catalysed by 3-oxoacyl-[acyl-carrier protein] reductase: FAES_0582, FAES_1907.
8. 3-Hydroxypimeloyl-[acp] methyl ester <=> Enoylpimeloyl-[acp] methyl ester. Reaction R10121. No gene is listed for this step.
9. Enoylpimeloyl-[acp] methyl ester <=> Pimeloyl-[acyl-carrier protein] methyl ester. Enoylpimeloyl-[acp] methyl ester + NADPH + H+ <=> Pimeloyl-[acyl-carrier protein] methyl ester + NADP+ (R10122, EC 1.3.1.10). Catalysed by enoyl-[acyl-carrier protein] reductase I: FAES_1638.
10. Pimeloyl-[acyl-carrier protein] methyl ester <=> Pimeloyl-[acyl-carrier protein]. Reaction R09725. No gene is listed for this step.

PreQ1 biosynthesis, GTP => 7-Aminomethyl-7-deazaguanine (module M00988, partly present)
1. GTP <=> Formamidopyrimidine nucleoside triphosphate. Reaction R00428 (FAES_2920), as in step 1 of module M00126.
2. Formamidopyrimidine nucleoside triphosphate <=> 2,5-Diaminopyrimidine nucleoside triphosphate. Reaction R05046 (FAES_2920), as in step 2 of module M00126.
3. 2,5-Diaminopyrimidine nucleoside triphosphate <=> 2,5-Diamino-6-(5'-triphosphoryl-3',4'-trihydroxy-2'-oxopentyl)-amino-4-oxopyrimidine. Reaction R05048 (FAES_2920), as in step 3 of module M00126.
4. 2,5-Diamino-6-(5'-triphosphoryl-3',4'-trihydroxy-2'-oxopentyl)-amino-4-oxopyrimidine <=> 7,8-Dihydroneopterin 3'-triphosphate. Reaction R04639 (FAES_2920), as in step 4 of module M00126.
